One subsystem of AGORA2 Escherichia coli 2 4168, a genome-scale metabolic model of Escherichia coli 2 4168, version 2.01: 6 reactions and 8 genes.

- L-Carnitinyl-CoA ⇌ crotonobetainyl-CoA + H2O in the cytosol. Carnityl-CoA dehydratse (EC 4.2.1.149), encoded by EC24168_RS05720 or WP_001295419.1.
- 2,3-Dihydroxybenzoate + ATP + H+ → (2,3-Dihydroxybenzoyl)adenylate + Diphosphate in the cytosol. 2,3-dihydroxybenzoate adenylate synthase (EC 2.7.7.58), encoded by EC24168_RS04405.
- L-Arginyl-Protein + H2O + H+ ⇌ Ammonium + Protein L-citrulline in the cytosol. Protein arginine iminohydrolase, encoded by EC24168_RS20360.
- NADP+ + Protein dithiol ⇌ H+ + NADPH + Protein disulfide in the cytosol. NADPH protein-disulfide oxidoreductase, encoded by EC24168_RS07035.
- ATP + Dephospho-CoA + H+ ⇌ Adenine + 2-(5-triphosphoribosyl)-3-dephospho-CoA in the cytosol. triphosphoribosyl-dephospho-CoA synthase, encoded by WP_001295473.1 or EC24168_RS14980.
- H2O + Peptide-L-methionine + Oxidized thioredoxin ⇌ Peptide-L-methionine (R)-S-oxide + Reduced thioredoxin in the cytosol. Peptide-methionine thioredoxin-disulfide S-oxidoreductase, encoded by EC24168_RS18405.

Subsystem: Others